# Metabolic pathways - Acinonyx jubatus (cheetah) (part 14 of 14)
KEGG pathway aju01100
Organism: Acinonyx jubatus (cheetah) (Eukaryotes > Animals > Mammals > Carnivora)
The steps and any description are KEGG's general ones. This genome's genes are matched to them by orthology.

Further reactions
- 1-(1-Alkenyl)-sn-glycero-3-phosphoethanolamine <=> 1-(1-Alkenyl)-sn-glycero-3-phosphate. 1-(1-Alkenyl)-sn-glycero-3-phosphoethanolamine + H2O <=> 1-(1-Alkenyl)-sn-glycero-3-phosphate + Ethanolamine (R07388, EC 3.1.4.39). Catalysed by ectonucleotide pyrophosphatase/phosphodiesterase family member 2: ENPP2 (106975530); lysophospholipase D: GDPD3 (106966500), GDPD1 (106989955).
- (R)-Lipoate <=> Lipoyl-AMP. ATP + (R)-Lipoate <=> Diphosphate + Lipoyl-AMP (R07770, EC 6.3.1.20). Catalysed by medium-chain acyl-CoA ligase / lipoate-activating enzyme: 106970530.
- 4-Fluoromuconolactone <=> 2-Maleylacetate. 4-Fluoromuconolactone + H2O <=> 2-Maleylacetate + Hydrofluoric acid (R08121, EC 3.1.1.45). Catalysed by carboxymethylenebutenolidase: CMBL.
- 9-cis-Retinol <=> 9-cis-Retinal. 9-cis-Retinol + NAD+ <=> 9-cis-Retinal + NADH + H+ (R08382, EC 1.1.1.315). Catalysed by 11-cis-retinol dehydrogenase / 3alpha-hydroxysteroid dehydrogenase: RDH5.
- 9-cis-Retinal <=> 9-cis-Retinoic acid. 9-cis-Retinal + Oxygen + H2O <=> 9-cis-Retinoic acid + Hydrogen peroxide (R08384, EC 1.2.3.1). Catalysed by aldehyde oxidase: 106979979.
- 9-cis-Retinal <=> 9-cis-Retinoic acid. 9-cis-Retinal + NAD+ + H2O <=> 9-cis-Retinoic acid + NADH + H+ (R08385, EC 1.2.1.36). Catalysed by retinal dehydrogenase: ALDH1A1, ALDH1A3, ALDH1A2.
- 9-cis-Retinol <=> 9-cis-Retinal. 9-cis-Retinol + NADP+ <=> 9-cis-Retinal + NADPH + H+ (R08383, EC 1.1.1.-). Catalysed by dehydrogenase/reductase SDR family member 4: 106979461; retinol dehydrogenase 11: RDH11; retinol dehydrogenase 12: RDH12.
- 5alpha-Pregnane-3,20-dione <=> Allopregnanolone. 5alpha-Pregnane-3,20-dione + NADPH + H+ <=> Allopregnanolone + NADP+ (R08957, EC 1.1.1.213). Catalysed by aldo-keto reductase family 1 member C3: 106988139.
- Allopregnanolone <=> 5alpha-Pregnane-3alpha,17alpha-diol-20-one. Allopregnanolone + [Reduced NADPH---hemoprotein reductase] + Oxygen <=> 5alpha-Pregnane-3alpha,17alpha-diol-20-one + [Oxidized NADPH---hemoprotein reductase] + H2O (R13213, EC 1.14.14.19). Catalysed by steroid 17alpha-monooxygenase / 17alpha-hydroxyprogesterone deacetylase: 106966901.
- 5alpha-Pregnan-20alpha-ol-3-one <=> 5alpha-Pregnane-3alpha,20alpha-diol. 5alpha-Pregnan-20alpha-ol-3-one + NADPH + H+ <=> 5alpha-Pregnane-3alpha,20alpha-diol + NADP+ (R08960, EC 1.1.1.213). Catalysed by aldo-keto reductase family 1 member C3: 106988139.
- N-Acetyl-D-galactosamine <=> N-Acetyl-alpha-D-galactosamine 1-phosphate. N-Acetyl-D-galactosamine + ATP <=> N-Acetyl-alpha-D-galactosamine 1-phosphate + ADP (R08967, EC 2.7.1.157). Catalysed by N-acetylgalactosamine kinase: GALK2 (106967224).
- Links Long-chain acyl-CoA and CoA. Long-chain acyl-CoA + H2O <=> Long-chain fatty acid + CoA (R09450, EC 3.1.2.2). Catalysed by acyl-coenzyme A thioesterase 1/2/4: 106974367, 106974368; acyl-coenzyme A thioesterase THEM4: THEM4 (106979970); acyl-coenzyme A thioesterase 7: ACOT7; acyl-coenzyme A thioesterase THEM5: THEM5 (106980050); acyl-coenzyme A thioesterase MBLAC2: MBLAC2 (106968753).
- Prostaglandin F2alpha <=> Prostaglandin H2. Thioredoxin + Prostaglandin H2 <=> Thioredoxin disulfide + Prostaglandin F2alpha (R09506, EC 1.11.1.20). Catalysed by prostamide/prostaglandin F2alpha synthase: PRXL2B (106984648).
- FADH2 <=> FAD. FAD + NADPH + H+ <=> FADH2 + NADP+ (R09520, EC 1.5.1.30). Catalysed by biliverdin reductase / flavin reductase: BLVRB.
- Phosphatidylinositol-3,4,5-trisphosphate <=> 1-Phosphatidyl-1D-myo-inositol 3,4-bisphosphate. Phosphatidylinositol-3,4,5-trisphosphate + H2O <=> 1-Phosphatidyl-1D-myo-inositol 3,4-bisphosphate + Orthophosphate (R09827, EC 3.1.3.36, 3.1.3.86). Catalysed by inositol polyphosphate 5-phosphatase INPP5B/F: INPP5B, OCRL; phosphatidylinositol-3,4,5-trisphosphate 5-phosphatase 1: INPP5D (106975888); phosphatidylinositol-3,4,5-trisphosphate 5-phosphatase 2: INPPL1 (106970927); inositol polyphosphate 5-phosphatase INPP5E: INPP5E; synaptojanin: SYNJ1, SYNJ2.
- Leukotriene C4 <=> Leukotriene D4. Leukotriene C4 + H2O <=> Leukotriene D4 + L-Glutamate (R09875, EC 3.4.19.14). Catalysed by gamma-glutamyltranspeptidase / glutathione hydrolase / leukotriene-C4 hydrolase: GGT1, GGT5.
- 2,3-Epoxymenaquinone <=> Menaquinol. 2,3-Epoxymenaquinone + Gla protein + H2O <=> Menaquinol + Gla protein precursor + CO2 + Oxygen (R09991, EC 4.1.1.90). Catalysed by vitamin K-dependent gamma-carboxylase: GGCX.
- 2,3-Epoxymenaquinone <=> Menaquinone. 2,3-Epoxymenaquinone + Dithiothreitol <=> Menaquinone + Oxidized dithiothreitol + H2O (R09992, EC 1.17.4.4). Catalysed by vitamin-K-epoxide reductase (warfarin-sensitive): VKORC1L1, VKORC1.
- Linamarin <=> Acetone cyanohydrin. Linamarin + H2O <=> Acetone cyanohydrin + beta-D-Glucose (R10040, EC 3.2.1.21). Catalysed by beta-glucosidase: 106986839.
- N-Acetylaspartylglutamylglutamate <=> N-Acetylaspartylglutamate. N-Acetylaspartylglutamylglutamate + H2O <=> N-Acetylaspartylglutamate + L-Glutamate (R10688, EC 3.4.17.21). Catalysed by glutamate carboxypeptidase II (folate hydrolase 1): FOLH1 (106983063).
- N-Acetylaspartylglutamate <=> N-Acetyl-L-aspartate. ATP + N-Acetyl-L-aspartate + L-Glutamate <=> ADP + Orthophosphate + N-Acetylaspartylglutamate (R10678, EC 6.3.2.41, 6.3.2.42). Catalysed by beta-citrylglutamate/N-acetylaspartylglutamate synthase: RIMKLB; N-acetylaspartylglutamate/N-acetylaspartylglutamylglutamate synthase: RIMKLA (106970196).
- N-Acetylaspartylglutamate <=> N-Acetyl-L-aspartate. N-Acetylaspartylglutamate + H2O <=> N-Acetyl-L-aspartate + L-Glutamate (R10687, EC 3.4.17.21). Catalysed by glutamate carboxypeptidase II (folate hydrolase 1): FOLH1.
- N-Acetylaspartylglutamylglutamate <=> N-Acetylaspartylglutamate. ATP + N-Acetylaspartylglutamate + L-Glutamate <=> ADP + Orthophosphate + N-Acetylaspartylglutamylglutamate (R10693, EC 6.3.2.42). Catalysed by N-acetylaspartylglutamate/N-acetylaspartylglutamylglutamate synthase: RIMKLA.
- Very-long-chain (3R)-3-hydroxyacyl-CoA <=> Very-long-chain 3-oxoacyl-CoA. Very-long-chain (3R)-3-hydroxyacyl-CoA + NADP+ <=> Very-long-chain 3-oxoacyl-CoA + NADPH + H+ (R10826, EC 1.1.1.330). Catalysed by 17beta-estradiol 17-dehydrogenase / very-long-chain 3-oxoacyl-CoA reductase: HSD17B12.
- Very-long-chain (3R)-3-hydroxyacyl-CoA <=> Very-long-chain trans-2,3-dehydroacyl-CoA. Very-long-chain (3R)-3-hydroxyacyl-CoA <=> Very-long-chain trans-2,3-dehydroacyl-CoA + H2O (R10827, EC 4.2.1.134). Catalysed by very-long-chain (3R)-3-hydroxyacyl-CoA dehydratase: HACD4 (106971054), HACD1 (106979880), HACD3 (106980190), HACD2 (106984070).
- 1-Phosphatidyl-1D-myo-inositol 3,5-bisphosphate <=> 1-Phosphatidyl-1D-myo-inositol 5-phosphate. 1-Phosphatidyl-1D-myo-inositol 3,5-bisphosphate + H2O <=> 1-Phosphatidyl-1D-myo-inositol 5-phosphate + Orthophosphate (R10928, EC 3.1.3.95). Catalysed by myotubularin: MTM1; myotubularin-related protein 1/2: MTMR2 (106970759), MTMR1 (106985749); myotubularin-related protein 3/4: MTMR3 (106985452), MTMR4 (106989945); myotubularin-related protein 6/7/8: MTMR7 (106972637), MTMR8 (106983162), MTMR6 (106988930); myotubularin-related protein 14: MTMR14 (106972336).
- 1-Phosphatidyl-1D-myo-inositol 5-phosphate <=> 1-Phosphatidyl-D-myo-inositol 4,5-bisphosphate. ATP + 1-Phosphatidyl-1D-myo-inositol 5-phosphate <=> ADP + 1-Phosphatidyl-D-myo-inositol 4,5-bisphosphate (R05803, EC 2.7.1.149). Catalysed by 1-phosphatidylinositol-5-phosphate 4-kinase: PIP4K2C (106975836), PIP4K2B (106980469), PIP4K2A (106987194).
- (S)-2-Aminobutanoate <=> 2-Oxobutanoate. (S)-2-Aminobutanoate + 2-Oxoglutarate <=> 2-Oxobutanoate + L-Glutamate (R10991, EC 2.6.1.42). Catalysed by branched-chain amino acid aminotransferase: BCAT1, BCAT2.
- (S)-2-Aminobutanoate <=> 2-Oxobutanoate. L-Alanine + 2-Oxobutanoate <=> Pyruvate + (S)-2-Aminobutanoate (R10992, EC 2.6.1.44). Catalysed by alanine-glyoxylate transaminase / (R)-3-amino-2-methylpropionate-pyruvate transaminase: AGXT2.
- (S)-2-Aminobutanoate <=> gamma-L-Glutamyl-L-2-aminobutyrate. ATP + L-Glutamate + (S)-2-Aminobutanoate <=> ADP + Orthophosphate + gamma-L-Glutamyl-L-2-aminobutyrate (R10993, EC 6.3.2.2). Catalysed by glutamate---cysteine ligase catalytic subunit: GCLC; glutamate---cysteine ligase regulatory subunit: GCLM.
- gamma-L-Glutamyl-L-2-aminobutyrate <=> Ophthalmate. ATP + gamma-L-Glutamyl-L-2-aminobutyrate + Glycine <=> ADP + Orthophosphate + Ophthalmate (R10994, EC 6.3.2.3). Catalysed by glutathione synthase: GSS.
- Isomaltose <=> D-Glucose. Isomaltose + H2O <=> alpha-D-Glucose + D-Glucose (R01718, EC 3.2.1.10). Catalysed by sucrase-isomaltase: SI.
- 1-Phosphatidyl-1D-myo-inositol 3,5-bisphosphate <=> 1-Phosphatidyl-1D-myo-inositol 3-phosphate. 1-Phosphatidyl-1D-myo-inositol 3,5-bisphosphate + H2O <=> 1-Phosphatidyl-1D-myo-inositol 3-phosphate + Orthophosphate (R12124, EC 3.1.3.-). Catalysed by phosphatidylinositol 3,5-bisphosphate 5-phosphatase: FIG4 (106968895).
- Polyprenol <=> Dolichol. Dolichol + NADP+ <=> Polyprenol + NADPH + H+ (R12299, EC 1.3.1.94). Catalysed by 3-oxo-5-alpha-steroid 4-dehydrogenase 3 / polyprenol reductase: SRD5A3.
- Dolichol <=> Dolichyl phosphate. CTP + Dolichol <=> CDP + Dolichyl phosphate (R01018, EC 2.7.1.108). Catalysed by dolichol kinase: DOLK (106966257).
- Dolichol <=> Dolichal. Dolichol + NADP+ <=> Dolichal + NADPH + H+ (R13403, EC 1.1.1.441). Catalysed by polyprenol dehydrogenase [NAD(P)H]: DHRSX (106982047).
- Dolichal <=> ditrans,polycis-Polyprenal. Dolichal + NADP+ <=> ditrans,polycis-Polyprenal + NADPH + H+ (R13444, EC 1.3.1.94). Catalysed by 3-oxo-5-alpha-steroid 4-dehydrogenase 3 / polyprenol reductase: SRD5A3.
- C22972 <=> C22966 + Hexadecanoic acid. C22972 + H2O <=> C22966 + Hexadecanoic acid (R12687, EC 3.-.-.-). Catalysed by GPI inositol-deacylase: PGAP1.
- C22966 <=> C22967. C22966 + H2O <=> C22967 + Unsaturated fatty acid (R13395, EC 3.1.1.-). Catalysed by post-GPI attachment to proteins factor 3: PGAP3.
- Daidzin <=> Daidzein. Daidzin + H2O <=> Daidzein + beta-D-Glucose (R13051, EC 3.2.1.21). Catalysed by beta-glucosidase: 106986839.
- Sialyl-3-paragloboside <=> IV4GalNAcb-SPG ganglioside. Sialyl-3-paragloboside + UDP-N-acetyl-D-galactosamine <=> IV4GalNAcb-SPG ganglioside + UDP (R13169, EC 2.4.1.165). Catalysed by beta-1,4-N-acetylgalactosaminyltransferase 2: B4GALNT2 (106985153).
- Globo-H <=> Globo-A. Globo-H + UDP-N-acetyl-D-galactosamine <=> Globo-A + UDP (R13171, EC 2.4.1.40). Catalysed by histo-blood group ABO system transferase: 106989205.
- Globo-H <=> Globo-B. Globo-H + UDP-D-galactose <=> Globo-B + UDP (R13172, EC 2.4.1.37). Catalysed by histo-blood group ABO system transferase: 106989205.
- 5alpha-Pregnane-3,20-dione <=> 5alpha-Pregnan-17alpha-ol-3,20-dione. 5alpha-Pregnane-3,20-dione + [Reduced NADPH---hemoprotein reductase] + Oxygen <=> 5alpha-Pregnan-17alpha-ol-3,20-dione + [Oxidized NADPH---hemoprotein reductase] + H2O (R13212, EC 1.14.14.19). Catalysed by steroid 17alpha-monooxygenase / 17alpha-hydroxyprogesterone deacetylase: 106966901.
- (GlcN)1 (Man)3 (EtN)2 (P)2 (protein)1 (Ino-P)1 <=> (GalNAc)1 (GlcN)1 (Man)3 (EtN)2 (P)2 (protein)1 (Ino-P)1. UDP-N-acetyl-D-galactosamine + G13046 <=> UDP + G13350 (R13390). Catalysed by post-GPI attachment to proteins factor 4: PGAP4 (106972074).
- (GalNAc)1 (GlcN)1 (Man)3 (EtN)2 (P)2 (protein)1 (Ino-P)1 <=> (Gal)1 (GalNAc)1 (GlcN)1 (Man)3 (EtN)2 (P)2 (protein)1 (Ino-P)1. UDP-D-galactose + G13350 <=> UDP + G13351 (R13391, EC 2.4.1.62). Catalysed by ganglioside galactosyltransferase: B3GALT4.
- Polyprenol <=> ditrans,polycis-Polyprenal. Polyprenol + NAD+ <=> ditrans,polycis-Polyprenal + NADH + H+ (R13402, EC 1.1.1.441). Catalysed by polyprenol dehydrogenase [NAD(P)H]: DHRSX.
- 21-Deoxycortisol <=> 11beta-Hydroxyandrost-4-ene-3,17-dione. 21-Deoxycortisol + [Reduced NADPH---hemoprotein reductase] + Oxygen <=> 11beta-Hydroxyandrost-4-ene-3,17-dione + Acetate + [Oxidized NADPH---hemoprotein reductase] + H2O (R13460, EC 1.14.14.32). Catalysed by steroid 17alpha-monooxygenase / 17alpha-hydroxyprogesterone deacetylase: 106966901.
- Acyl-[acyl-carrier protein] + Malonyl-[acyl-carrier protein] <=> 3-Oxoacyl-[acyl-carrier protein] + CO2 + Acyl-carrier protein (R02768, EC 2.3.1.179). Catalysed by 3-oxoacyl-[acyl-carrier-protein] synthase II: OXSM.

Other genes on the map
- 106975763: cytochrome b-c1 complex subunit Rieske, mitochondrial [K00411; EC 7.1.1.8]
- CYTB (2654014): ubiquinol-cytochrome c reductase cytochrome b subunit [K00412]
- 106965683: ubiquinol-cytochrome c reductase cytochrome c1 subunit [K00413]
- 106979218: cytochrome b-c1 complex subunit 1, mitochondrial isoform X1 [K00414]
- 106970509: cytochrome b-c1 complex subunit 2, mitochondrial [K00415]
- 106973356: ubiquinol-cytochrome c reductase subunit 6 [K00416]
- 106983863: ubiquinol-cytochrome c reductase subunit 7 [K00417]
- 106970708: ubiquinol-cytochrome c reductase subunit 8 [K00418]
- 106985465: ubiquinol-cytochrome c reductase subunit 9 [K00419]
- 106983706: ubiquinol-cytochrome c reductase subunit 10 [K00420]
- SCD (106966865): stearoyl-CoA desaturase [K00507; EC 1.14.19.1]
- SCD5 (106971276): stearoyl-CoA desaturase 5 [K00507; EC 1.14.19.1]
- B3GAT1 (106975157): galactosylgalactosylxylosylprotein 3-beta-glucuronosyltransferase 1 isoform X1 [K00735; EC 2.4.1.135]
- ST6GAL2 (106977960): beta-galactoside alpha-2,6-sialyltransferase 2 [K00779; EC 2.4.3.1]
- ATP4A (106974749): potassium-transporting ATPase alpha chain 1 isoform X2 [K01542; EC 7.2.2.19]
- ATP4B (106986712): potassium-transporting ATPase subunit beta [K01543; EC 7.2.2.19]
- ATP12A (106979787): potassium-transporting ATPase alpha chain 2 [K01544; EC 7.2.2.19]
- GLCE (106980561): D-glucuronyl C5-epimerase [K01793; EC 5.1.3.17]
- ATP8 (2654016): F-type H+-transporting ATPase subunit 8 [K02125]
- ATP6 (2654017): F-type H+-transporting ATPase subunit a [K02126]
- ATP5PB (106969635): F-type H+-transporting ATPase subunit b [K02127]
- ATP5MC3 (106988091): ATP synthase F(0) complex subunit C3, mitochondrial [K02128]
- ATP5ME (106981834): F-type H+-transporting ATPase subunit e [K02129]
- ATP5PF (106983463): F-type H+-transporting ATPase subunit 6 [K02131]
- ATP5F1A (106972958): F-type H+-transporting ATPase subunit alpha [K02132]
- ATP5F1B (106986914): ATP synthase subunit beta, mitochondrial [K02133; EC 7.1.2.2]
- ATP5F1D (106983723): F-type H+-transporting ATPase subunit delta [K02134]
- ATP5F1E (106969917): F-type H+-transporting ATPase subunit epsilon [K02135]
- 113603003: F-type H+-transporting ATPase subunit epsilon [K02135]
- ATP5F1C (106981258): F-type H+-transporting ATPase subunit gamma [K02136]
- ATP5PO (106966448): F-type H+-transporting ATPase subunit O [K02137]
- ATP5PD (106987799): F-type H+-transporting ATPase subunit d [K02138]
- ATP5MG (106966102): F-type H+-transporting ATPase subunit g [K02140]
- 106983876: F-type H+-transporting ATPase subunit g [K02140]
- ATP6V1H (106974079): V-type H+-transporting ATPase subunit H [K02144]
- ATP6V1A (106977759): V-type proton ATPase catalytic subunit A [K02145; EC 7.1.2.2]
- ATP6V0D1 (106971657): V-type proton ATPase subunit d 1 [K02146]
- ATP6V0D2 (106977246): V-type proton ATPase subunit d 2 [K02146]
- ATP6V1B1 (106967713): V-type proton ATPase subunit B, kidney isoform [K02147]
- ATP6V1B2 (106971859): V-type proton ATPase subunit B, brain isoform [K02147]
- ATP6V1C1 (106980052): V-type H+-transporting ATPase subunit C [K02148]
- ATP6V1C2 (106989243): V-type H+-transporting ATPase subunit C [K02148]
- ATP6V1D (106971551): V-type H+-transporting ATPase subunit D [K02149]
- ATP6V1E1 (106965419): V-type H+-transporting ATPase subunit E [K02150]
- ATP6V1E2 (106977229): V-type H+-transporting ATPase subunit E [K02150]
- ATP6V1F (106973921): V-type H+-transporting ATPase subunit F [K02151]
- 106976229: V-type H+-transporting ATPase subunit F [K02151]
- ATP6V1G3 (106974286): V-type H+-transporting ATPase subunit G [K02152]
- ATP6V1G1 (106978571): V-type H+-transporting ATPase subunit G [K02152]
- ATP6V1G2 (106983969): V-type H+-transporting ATPase subunit G [K02152]
- ATP6V0E1 (106975376): V-type proton ATPase subunit e 1 [K02153]
- ATP6V0E2 (106984196): V-type proton ATPase subunit e 2 [K02153]
- ATP6V0A4 (106970427): V-type proton ATPase 116 kDa subunit a 4 isoform X2 [K02154]
- TCIRG1 (106971174): V-type proton ATPase 116 kDa subunit a 3 [K02154]
- ATP6V0A1 (106972610): V-type proton ATPase 116 kDa subunit a 1 isoform X8 [K02154]
- ATP6V0A2 (106978342): V-type proton ATPase 116 kDa subunit a 2 isoform X1 [K02154]
- ATP6V0C (106978719): V-type H+-transporting ATPase 16kDa proteolipid subunit [K02155]
- COX1 (2654020): cytochrome c oxidase subunit I [K02256; EC 7.1.1.9]
- 106989923: cytochrome c oxidase assembly protein subunit 11 [K02258]
- 106968279: cytochrome c oxidase assembly protein subunit 17 [K02260]
- COX2 (2654015): cytochrome c oxidase subunit 2 [K02261]
- COX3 (2654021): cytochrome c oxidase subunit 3 [K02262]
- 106986011: cytochrome c oxidase subunit 4 isoform 2, mitochondrial isoform X2 [K02263]
- 106971690: cytochrome c oxidase subunit 6A1, mitochondrial [K02266]
- 106976368: cytochrome c oxidase subunit 6A1, mitochondrial-like [K02266]
- 106979089: cytochrome c oxidase subunit 6A2, mitochondrial [K02266]
- 113593345: cytochrome c oxidase subunit 6B2 isoform X1 [K02267]
- 106980041: cytochrome c oxidase subunit 6c [K02268]
- 106980214: cytochrome c oxidase subunit 7A2, mitochondrial [K02270]
- 106978596: cytochrome c oxidase subunit 7c [K02272]
- 106981758: cytochrome c oxidase subunit 8 [K02273]
- FUOM (106987495): fucose mutarotase [K02431; EC 5.1.3.29]
- GNPDA1 (106967177): glucosamine-6-phosphate isomerase 1 [K02564; EC 3.5.99.6]
- GNPDA2 (106986555): glucosamine-6-phosphate isomerase 2 isoform X1 [K02564; EC 3.5.99.6]
- NDST1 (106985385): bifunctional heparan sulfate N-deacetylase/N-sulfotransferase 1 isoform X1 [K02576; EC 3.5.1.-, 2.8.2.8]
- NDST2 (106970981): bifunctional heparan sulfate N-deacetylase/N-sulfotransferase 2 isoform X1 [K02577; EC 3.5.1.-, 2.8.2.8]
- 106978082: bifunctional heparan sulfate N-deacetylase/N-sulfotransferase 3 [K02578; EC 3.5.1.-, 2.8.2.8]
- 106977308: bifunctional heparan sulfate N-deacetylase/N-sulfotransferase 4 isoform X1 [K02579; EC 3.5.1.-, 2.8.2.8]
- SLC33A1 (106969483): MFS transporter, PAT family, solute carrier family 33 (acetyl-CoA transportor), member 1 [K03372; EC 2.3.1.-]
- ATP6V0B (106970226): V-type H+-transporting ATPase 21kDa proteolipid subunit [K03661]
- ATP6AP1 (106987321): V-type H+-transporting ATPase S1 subunit [K03662]
- ST3GAL6 (106982524): type 2 lactosamine alpha-2,3-sialyltransferase isoform X1 [K03792; EC 2.4.3.6]
- NDUFS4 (106987822): NADH dehydrogenase (ubiquinone) Fe-S protein 4 [K03937]
- NDUFS5 (106973277): NADH dehydrogenase (ubiquinone) Fe-S protein 5 [K03938]
- NDUFS6 (106985116): NADH dehydrogenase (ubiquinone) Fe-S protein 6 [K03939]
- NDUFV3 (106985643): NADH dehydrogenase (ubiquinone) flavoprotein 3 [K03944]
- NDUFA2 (106967613): NADH dehydrogenase (ubiquinone) 1 alpha subcomplex subunit 2 [K03946]
- NDUFA3 (106980905): NADH dehydrogenase (ubiquinone) 1 alpha subcomplex subunit 3 [K03947]
- NDUFA5 (106970647): NADH dehydrogenase (ubiquinone) 1 alpha subcomplex subunit 5 [K03949]
- NDUFA6 (106979939): NADH dehydrogenase (ubiquinone) 1 alpha subcomplex subunit 6 [K03950]
- NDUFA7 (106970812): NADH dehydrogenase (ubiquinone) 1 alpha subcomplex subunit 7 [K03951]
- NDUFA8 (106986639): NADH dehydrogenase (ubiquinone) 1 alpha subcomplex subunit 8 [K03952]
- NDUFA9 (106965376): NADH dehydrogenase (ubiquinone) 1 alpha subcomplex subunit 9 [K03953]
- NDUFA10 (106984576): NADH dehydrogenase (ubiquinone) 1 alpha subcomplex subunit 10 [K03954]
- NDUFAB1 (106970452): NADH dehydrogenase (ubiquinone) 1 alpha/beta subcomplex 1, acyl-carrier protein [K03955]
- NDUFA11 (106975443): NADH dehydrogenase (ubiquinone) 1 alpha subcomplex subunit 11 [K03956]
- NDUFB1 (106987907): NADH dehydrogenase (ubiquinone) 1 beta subcomplex subunit 1 [K03957]
- NDUFB2 (106970440): NADH dehydrogenase (ubiquinone) 1 beta subcomplex subunit 2 [K03958]
- NDUFB3 (106987992): NADH dehydrogenase (ubiquinone) 1 beta subcomplex subunit 3 [K03959]
- NDUFB4 (106975429): NADH dehydrogenase (ubiquinone) 1 beta subcomplex subunit 4 [K03960]
- NDUFB5 (106973888): NADH dehydrogenase (ubiquinone) 1 beta subcomplex subunit 5 [K03961]
- NDUFB6 (106976043): NADH dehydrogenase (ubiquinone) 1 beta subcomplex subunit 6 [K03962]
- NDUFB7 (113596581): NADH dehydrogenase (ubiquinone) 1 beta subcomplex subunit 7 [K03963]
- NDUFB8 (106966869): NADH dehydrogenase (ubiquinone) 1 beta subcomplex subunit 8 [K03964]
- NDUFB9 (106986567): NADH dehydrogenase (ubiquinone) 1 beta subcomplex subunit 9 [K03965]
- NDUFB10 (106982778): NADH dehydrogenase (ubiquinone) 1 beta subcomplex subunit 10 [K03966]
- NDUFC1 (106976195): NADH dehydrogenase (ubiquinone) 1 subunit C1 [K03967]
- NDUFC2 (106980810): NADH dehydrogenase (ubiquinone) 1 subunit C2 [K03968]
- GPAA1 (106965598): GPI-anchor transamidase subunit GAA1 [K05289]
- PIGK (106979053): GPI-anchor transamidase subunit K [K05290]
- PIGS (106983265): GPI-anchor transamidase subunit S [K05291]
- PIGT (106969001): GPI-anchor transamidase subunit T [K05292]
- PIGU (106974033): GPI-anchor transamidase subunit U [K05293]
- 106973875: cytochrome c [K08738]
- 106982840: cytochrome c [K08738]
- 106986613: cytochrome c [K08738]
- 128316364: cytochrome c [K08738]
- B4GALNT3 (106965465): beta-1,4-N-acetylgalactosaminyltransferase 3 isoform X1 [K09656; EC 2.4.1.244]
- B4GALNT4 (106987942): N-acetyl-beta-glucosaminyl-glycoprotein 4-beta-N-acetylgalactosaminyltransferase 1 isoform X1 [K09657; EC 2.4.1.244]
- CHST8 (106975748): carbohydrate sulfotransferase 8 [K09672; EC 2.8.2.-]
- CHST9 (106984179): carbohydrate sulfotransferase 9 isoform X1 [K09673; EC 2.8.2.-]
- CHST10 (106968736): carbohydrate sulfotransferase 10 isoform X2 [K09674; EC 2.8.2.-]
- B3GAT2 (113598808): galactosylgalactosylxylosylprotein 3-beta-glucuronosyltransferase 2 [K10157; EC 2.4.1.135]
- FADS1 (106986968): acyl-CoA (8-3)-desaturase isoform X1 [K10224; EC 1.14.19.44]
- NDUFB11 (106972661): NADH dehydrogenase (ubiquinone) 1 beta subcomplex subunit 11 [K11351]
- NDUFA13 (106969063): NADH dehydrogenase (ubiquinone) 1 alpha subcomplex subunit 13 [K11353]
- PDHX (106976923): dihydrolipoamide dehydrogenase-binding protein of pyruvate dehydrogenase complex [K13997]
- PFKFB1 (106986459): 6-phosphofructo-2-kinase/fructose-2, 6-bisphosphatase 1 isoform X6 [K19028; EC 2.7.1.105, 3.1.3.46]
- PFKFB2 (106981793): 6-phosphofructo-2-kinase/fructose-2, 6-bisphosphatase 2 isoform X2 [K19029; EC 2.7.1.105, 3.1.3.46]
- PFKFB4 (106979216): 6-phosphofructo-2-kinase/fructose-2, 6-bisphosphatase 4 isoform X7 [K19030; EC 2.7.1.105, 3.1.3.46]

Modules complete in this genome
- Steroid hormone biosynthesis, cholesterol => pregnenolone => progesterone (M00107)
- C21-Steroid hormone biosynthesis, progesterone => cortisol/cortisone (M00109)
- C19/C18-Steroid hormone biosynthesis, pregnenolone => androstenedione => estrone (M00110)
- Serine biosynthesis, glycerate-3P => serine (M00020)
- GABA (gamma-Aminobutyrate) shunt (M00027)
- Thyroid hormone biosynthesis, tyrosine => triiodothyronine/thyroxine (M00043)
- C10-C20 isoprenoid biosynthesis, non-plant eukaryotes (M00367)
- Urea cycle (M00029)
- Methionine degradation (M00035)
- Ubiquinone biosynthesis, eukaryotes, 4-hydroxybenzoate + polyprenyl-PP => ubiquinone (M00128)
- Ascorbate biosynthesis, animals, glucose-1P => ascorbate (M00129)
- Pyrimidine degradation, uracil => beta-alanine, thymine => 3-aminoisobutanoate (M00046)
- De novo purine biosynthesis, PRPP + glutamine => IMP (M00048)
- Adenine ribonucleotide biosynthesis, IMP => ADP,ATP (M00049)
- Guanine ribonucleotide biosynthesis, IMP => GDP,GTP (M00050)
- Pyrimidine ribonucleotide biosynthesis, UMP => UDP/UTP,CDP/CTP (M00052)
- Inositol phosphate metabolism, PI=> PIP2 => Ins(1,4,5)P3 => Ins(1,3,4,5)P4 (M00130)
- Inositol phosphate metabolism, Ins(1,3,4,5)P4 => Ins(1,3,4)P3 => myo-inositol (M00131)
- Polyamine biosynthesis, arginine => ornithine => putrescine (M00134)
- Lysine degradation, lysine => saccharopine => acetoacetyl-CoA (M00032)
- Deoxyribonucleotide biosynthesis, ADP/GDP/CDP/UDP => dATP/dGTP/dCTP/dUTP (M00053)
- Methionine salvage pathway (M00034)
- Leucine degradation, leucine => acetoacetate + acetyl-CoA (M00036)
- beta-Oxidation, acyl-CoA synthesis (M00086)
- GABA biosynthesis, eukaryotes, putrescine => GABA (M00135)
- GPI-anchor biosynthesis, core oligosaccharide (M00065)
- Lactosylceramide biosynthesis (M00066)
- C1-unit interconversion, eukaryotes (M00141)
- NADH:ubiquinone oxidoreductase, mitochondria (M00142)
- N-glycan precursor biosynthesis (M00055)
- O-glycan biosynthesis, mucin type core (M00056)
- Glycosaminoglycan biosynthesis, linkage tetrasaccharide (M00057)
- Glycosaminoglycan biosynthesis, chondroitin sulfate backbone (M00058)
- Glycosaminoglycan biosynthesis, heparan sulfate backbone (M00059)
- Cysteine biosynthesis, homocysteine + serine => cysteine (M00338)
- Melatonin biosynthesis, animals, tryptophan => serotonin => melatonin (M00037)
- Tryptophan metabolism, tryptophan => kynurenine => 2-aminomuconate (M00038)
- Catecholamine biosynthesis, tyrosine => dopamine => noradrenaline => adrenaline (M00042)
- Tyrosine degradation, tyrosine => homogentisate (M00044)
- Histidine degradation, histidine => N-formiminoglutamate => glutamate (M00045)
- Creatine pathway (M00047)
- NADH dehydrogenase (ubiquinone) Fe-S protein/flavoprotein complex, mitochondria (M00143)
- NADH dehydrogenase (ubiquinone) 1 beta subcomplex (M00147)
- Succinate dehydrogenase (ubiquinone) (M00148)
- Citrate cycle, first carbon oxidation, oxaloacetate => 2-oxoglutarate (M00010)
- Citrate cycle, second carbon oxidation, 2-oxoglutarate => oxaloacetate (M00011)
- Glycolysis, core module involving three-carbon compounds (M00002)
- Gluconeogenesis, oxaloacetate => fructose-6P (M00003)
- Pentose phosphate pathway (Pentose phosphate cycle) (M00004)
- PRPP biosynthesis, ribose-5P => PRPP (M00005)
- Pentose phosphate pathway, oxidative phase, glucose-6P => ribulose-5P (M00006)
- Glycolysis (Embden-Meyerhof pathway), glucose => pyruvate (M00001)
- Glutathione biosynthesis, glutamate => glutathione (M00118)
- Fatty acid elongation in endoplasmic reticulum (M00415)
- Pentose phosphate pathway, non-oxidative phase, fructose-6P => ribose-5P (M00007)
- Citrate cycle (TCA cycle, Krebs cycle) (M00009)
- Cholecalciferol biosynthesis (M00103)
- Conjugated bile acid biosynthesis, cholate => taurocholate/glycocholate (M00106)
- Glucuronate pathway (uronate pathway) (M00014)
- Proline biosynthesis, glutamate => proline (M00015)
- Coenzyme A biosynthesis, pantothenate => CoA (M00120)
- C5 isoprenoid biosynthesis, mevalonate pathway (M00095)
- Acylglycerol degradation (M00098)
- Sphingosine biosynthesis (M00099)
- Sphingosine degradation (M00100)
- Cholesterol biosynthesis, FPP => cholesterol (M00101)
- Propanoyl-CoA metabolism, propanoyl-CoA => succinyl-CoA (M00741)
- Cytochrome bc1 complex respiratory unit (M00151)
- Cytochrome bc1 complex (M00152)
- UDP-Glc biosynthesis, Glc => UDP-Glc (M00549)
- Betaine biosynthesis, choline => betaine (M00555)
- Glycine cleavage system (M00621)
- Galactose degradation, Leloir pathway, galactose => alpha-D-glucose-1P (M00632)
- UDP-Gal biosynthesis, Gal => UDP-Gal (M00554)
- Sulfoglycolipids biosynthesis, ceramide/1-alkyl-2-acylglycerol => sulfatide/seminolipid (M00067)
- Glycosphingolipid biosynthesis, globo-series, LacCer => Gb4Cer (M00068)
- Glycosphingolipid biosynthesis, ganglio series, LacCer => GT3 (M00069)
- Glycosphingolipid biosynthesis, lacto-series, LacCer => Lc4Cer (M00070)
- Glycosphingolipid biosynthesis, neolacto-series, LacCer => nLc4Cer (M00071)
- N-glycosylation by oligosaccharyltransferase (M00072)
- N-glycan precursor trimming (M00073)
- N-glycan biosynthesis, complex type (M00075)
- Dermatan sulfate degradation (M00076)
- Chondroitin sulfate degradation (M00077)
- F-type ATPase, eukaryotes (M00158)
- V-type ATPase, eukaryotes (M00160)
- Heparan sulfate degradation (M00078)
- Keratan sulfate degradation (M00079)
- Fatty acid biosynthesis, initiation (M00082)
- Fatty acid biosynthesis, elongation (M00083)
- Pyruvate oxidation, pyruvate => acetyl-CoA (M00307)
- Fatty acid elongation in mitochondria (M00085)
- beta-Oxidation (M00087)
- Triacylglycerol biosynthesis (M00089)
- Phosphatidylcholine (PC) biosynthesis, choline => PC (M00090)
- Phosphatidylcholine (PC) biosynthesis, PE => PC (M00091)
- Phosphatidylethanolamine (PE) biosynthesis, ethanolamine => PE (M00092)
- Ceramide biosynthesis (M00094)
- beta-Oxidation, peroxisome, VLCFA (M00861)
- Fatty acid biosynthesis in mitochondria, animals (M00873)
- Heme biosynthesis, animals and fungi, glycine => heme (M00868)
- Tetrahydrobiopterin biosynthesis, GTP => BH4 (M00842)
- Arginine biosynthesis, ornithine => arginine (M00844)
- Glycogen degradation, glycogen => glucose-6P (M00855)
- Glycogen biosynthesis, glucose-1P => glycogen/starch (M00854)
- Lipoic acid biosynthesis, eukaryotes, octanoyl-ACP => dihydrolipoyl-H (M00882)
- Lipoic acid biosynthesis, animals and bacteria, octanoyl-ACP => dihydrolipoyl-H => dihydrolipoyl-E2 (M00883)
- Molybdenum cofactor biosynthesis, GTP => molybdenum cofactor (M00880)
- UDP-GlcNAc biosynthesis, eukaryotes, Fru-6P => UDP-GlcNAc (M00892)
- O-glycan biosynthesis, mannose type (core M3) (M00872)
- beta-Oxidation, peroxisome, tri/dihydroxycholestanoyl-CoA => choloyl/chenodeoxycholoyl-CoA (M00862)
- Pyrimidine deoxyribonucleotide biosynthesis, UDP => dTTP (M00938)
- Proline degradation, proline => glutamate (M00970)
- Proline metabolism (M00972)
- Guanine ribonucleotide degradation, GMP => Urate (M00959)
- CMP-Neu5Ac/Neu5Gc biosynthesis, animals, UDP-GlcNAc => CMP-Neu5Ac => CMP-Neu5Gc (M00955)
- Betaine metabolism, animals, betaine => glycine (M00974)
- Adenine ribonucleotide degradation, AMP => Urate (M00958)
- NAD biosynthesis, tryptophan => quinolinate => NAD (M00912)
- GDP-L-Fuc biosynthesis, GDP-Man => GDP-L-Fuc (M01016)
- C19-Steroid hormone biosynthesis (androgen backdoor pathway), pregnenolone => androsterone => dihydrotestosterone (M00977)
- GPI-anchor remodeling (M00983)
- UDP-GlcNAc biosynthesis, GlcNAc => UDP-GlcNAc (M01003)
- GDP-Man biosynthesis, Man => GDP-Man (M01015)
- GDP-L-Fuc biosynthesis, L-Fuc => GDP-L-Fuc (M01001)
- GDP-Man biosynthesis, Fru-6P => GDP-Man (M01000)
- C19-Steroid hormone biosynthesis, pregnenolone => testosterone => dihydrotestosterone (M00976)
